Exchange and demand reactions in Legionella wadsworthii
Subsystem of 28088.5 (emmamglass/ProbioticsAndWomensHealth), a genome-scale metabolic model of Legionella wadsworthii. It holds 44 reactions.

Boundary reactions, extracellular, both ways: Citrulline; BIOT; L-Valine; L-Phenylalanine; Malonate; Citrate; Deoxycytidine; L-Leucine; L-Histidine; Co2+; Phosphate; L-Cysteine; Oxaloacetate; K+; L-Tyrosine; Folate; Adenosine; L-Methionine; Riboflavin; Pyridoxol; Mg; L-Tryptophan; Na+; Fe2+; Mn2+; Cl-; Ca2+; Thiamin; H+; H2O; L-Alanine; L-Arginine; L-Asparagine; L-Aspartate; L-Glutamine; L-Glutamate; Glycine; L-Isoleucine; L-Lysine; L-Proline; L-Serine; L-Threonine; D-Glucose.

Boundary reactions, cytosol, leaves the system: Biomass.